A KEGG organism pathway
Organism: Pecten maximus (king scallop) (Eukaryotes > Animals > other Protostomes > Mollusks)
Projected from a reference pathway through KEGG orthologs, so not all of it need apply to this organism.

[Reaction sequence 1]
Step 1: ADP => dADP. dADP + Thioredoxin disulfide + H2O <=> Thioredoxin + ADP (R02017, EC 1.17.4.1). Catalysed by ribonucleoside-diphosphate reductase subunit M1: 117329071; ribonucleoside-diphosphate reductase subunit M2: 117325265, 117336835.
Step 2: dADP <=> dATP. ATP + dADP <=> ADP + dATP (R01137, EC 2.7.4.6). Catalysed by nucleoside-diphosphate kinase: 117324114, 117342040; adenylate/nucleoside-diphosphate kinase: 117327230.
Step 3: New starting compound: GDP => dGDP. dGDP + Thioredoxin disulfide + H2O <=> GDP + Thioredoxin (R02019, EC 1.17.4.1). Catalysed by ribonucleoside-diphosphate reductase subunit M1: 117329071; ribonucleoside-diphosphate reductase subunit M2: 117325265, 117336835.
Step 4: dGDP <=> dGTP. ATP + dGDP <=> ADP + dGTP (R01857, EC 2.7.4.6). Catalysed by nucleoside-diphosphate kinase: 117324114, 117342040; adenylate/nucleoside-diphosphate kinase: 117327230.
Step 5: New starting compound: CDP => dCDP. dCDP + Thioredoxin disulfide + H2O <=> Thioredoxin + CDP (R02024, EC 1.17.4.1). Catalysed by ribonucleoside-diphosphate reductase subunit M1: 117329071; ribonucleoside-diphosphate reductase subunit M2: 117325265, 117336835.
Step 6: dCDP <=> dCTP. ATP + dCDP <=> ADP + dCTP (R02326, EC 2.7.4.6). Catalysed by nucleoside-diphosphate kinase: 117324114, 117342040; adenylate/nucleoside-diphosphate kinase: 117327230.
Step 7: New starting compound: UDP <=> dUDP. dUDP + Thioredoxin disulfide + H2O <=> Thioredoxin + UDP (R02018, EC 1.17.4.1). Catalysed by ribonucleoside-diphosphate reductase subunit M1: 117329071; ribonucleoside-diphosphate reductase subunit M2: 117325265, 117336835.
Step 8: dUDP <=> dUTP. ATP + dUDP <=> ADP + dUTP (R02331, EC 2.7.4.6). Catalysed by nucleoside-diphosphate kinase: 117324114, 117342040; adenylate/nucleoside-diphosphate kinase: 117327230.

[Reaction sequence 2]
Step 1: AMP => IMP. AMP + H2O <=> IMP + Ammonia (R00181, EC 3.5.4.6). Catalysed by AMP deaminase: 117341131.
Step 2: IMP => Inosine. IMP + H2O <=> Inosine + Orthophosphate (R01126, EC 3.1.3.5). Catalysed by 5'-nucleotidase: 117316900, 117326765, 117328124.
Step 3: From the substrate of step 1: AMP => Adenosine. AMP + H2O <=> Adenosine + Orthophosphate (R00183, EC 3.1.3.5). Catalysed by 5'-nucleotidase: 117316900, 117326765, 117328124.
Step 4: Adenosine => Inosine. Adenosine + H2O <=> Inosine + Ammonia (R01560, EC 3.5.4.4). Catalysed by adenosine deaminase: 117316442; purine-nucleoside/S-methyl-5'-thioadenosine phosphorylase / adenosine deaminase: 117334392; adenosine deaminase CECR1: 117336478.
Step 5: Inosine <=> Hypoxanthine. Inosine + Orthophosphate <=> Hypoxanthine + alpha-D-Ribose 1-phosphate (R01863, EC 2.4.2.1). Catalysed by purine-nucleoside phosphorylase: 117337305; purine-nucleoside/S-methyl-5'-thioadenosine phosphorylase / adenosine deaminase: 117334392.
Step 6: Hypoxanthine => Xanthine. Hypoxanthine + NAD+ + H2O <=> Xanthine + NADH + H+ (R01768, EC 1.17.1.4). Catalysed by xanthine dehydrogenase/oxidase: 117314925, 117317704, 117321650, 117324561, 117335971, 117336390. Alternatively: Hypoxanthine + Oxygen + H2O <=> Xanthine + Hydrogen peroxide (R01769, EC 1.17.3.2). Catalysed by xanthine dehydrogenase/oxidase: 117314925, 117317704, 117321650, 117324561, 117335971, 117336390.
Step 7: Xanthine => Urate. Xanthine + NAD+ + H2O <=> Urate + NADH + H+ (R02103, EC 1.17.1.4). Catalysed by xanthine dehydrogenase/oxidase: 117314925, 117317704, 117321650, 117324561, 117335971, 117336390. Alternatively: Xanthine + H2O + Oxygen <=> Urate + Hydrogen peroxide (R02107, EC 1.17.3.2). Catalysed by xanthine dehydrogenase/oxidase: 117314925, 117317704, 117321650, 117324561, 117335971, 117336390.

[Reaction sequence 3]
Step 1: UDP <=> dUDP. Reaction R02018 (117329071, 117325265, 117336835), as in step 7 of reaction sequence 1.
Step 2: dUDP <=> dUTP. Reaction R02331 (117324114, 117342040, 117327230), as in step 8 of reaction sequence 1.
Step 3: dUTP => dUMP. dUTP + H2O <=> dUMP + Diphosphate (R02100, EC 3.6.1.23). Catalysed by dUTP diphosphatase: 117315417, 117315419.
Step 4: dUMP => dTMP. dUMP + 5,10-Methylenetetrahydrofolate <=> Dihydrofolate + dTMP (R02101, EC 2.1.1.45). Catalysed by thymidylate synthase: 117335693.
Step 5: dTMP => dTDP. ATP + dTMP <=> ADP + dTDP (R02094, EC 2.7.4.9). Catalysed by dTMP kinase: 117342318.
Step 6: dTDP <=> dTTP. ATP + dTDP <=> ADP + dTTP (R02093, EC 2.7.4.6). Catalysed by nucleoside-diphosphate kinase: 117324114, 117342040; adenylate/nucleoside-diphosphate kinase: 117327230.

[Reaction sequence 4]
Step 1: IMP => N6-(1,2-Dicarboxyethyl)-AMP. GTP + IMP + L-Aspartate <=> GDP + Orthophosphate + N6-(1,2-Dicarboxyethyl)-AMP (R01135, EC 6.3.4.4). Catalysed by adenylosuccinate synthase: 117323635.
Step 2: N6-(1,2-Dicarboxyethyl)-AMP => AMP. N6-(1,2-Dicarboxyethyl)-AMP <=> Fumarate + AMP (R01083, EC 4.3.2.2). Catalysed by adenylosuccinate lyase: 117343214.
Step 3: AMP <=> ADP. ATP + AMP <=> 2 ADP (R00127, EC 2.7.4.3). Catalysed by adenylate kinase: 117317089, 117319193, 117321852, 117323673; adenylate kinase: 117334963; adenylate/nucleoside-diphosphate kinase: 117327230. Alternatively: Nucleoside triphosphate + AMP <=> NDP + ADP (R00333, EC 2.7.4.10). Catalysed by nucleoside-triphosphate--adenylate kinase: 117325685.
Step 4: ADP <=> ATP. ATP + NDP <=> ADP + Nucleoside triphosphate (R00331, EC 2.7.4.6). Catalysed by nucleoside-diphosphate kinase: 117324114, 117342040; adenylate/nucleoside-diphosphate kinase: 117327230.

[Reaction sequence 5]
Step 1: UMP <=> UDP. ATP + UMP <=> ADP + UDP (R00158, EC 2.7.4.14). Catalysed by UMP-CMP kinase: 117325241; UMP-CMP kinase 2, mitochondrial: 117344077.
Step 2: UDP <=> UTP. ATP + UDP <=> ADP + UTP (R00156, EC 2.7.4.6). Catalysed by nucleoside-diphosphate kinase: 117324114, 117342040; adenylate/nucleoside-diphosphate kinase: 117327230.
Step 3: UTP => CTP. ATP + UTP + Ammonia <=> ADP + Orthophosphate + CTP (R00571, EC 6.3.4.2). Catalysed by CTP synthase: 117327232. Alternatively: ATP + UTP + L-Glutamine + H2O <=> ADP + Orthophosphate + CTP + L-Glutamate (R00573, EC 6.3.4.2). Catalysed by CTP synthase: 117327232.
Step 4: CTP <=> CDP. ATP + CDP <=> ADP + CTP (R00570, EC 2.7.4.6). Catalysed by nucleoside-diphosphate kinase: 117324114, 117342040; adenylate/nucleoside-diphosphate kinase: 117327230.

[Reaction sequence 6]
Step 1: GMP => Guanosine. GMP + H2O <=> Guanosine + Orthophosphate (R01227, EC 3.1.3.5). Catalysed by 5'-nucleotidase: 117316900, 117326765, 117328124.
Step 2: Guanosine <=> Guanine. Guanosine + Orthophosphate <=> Guanine + alpha-D-Ribose 1-phosphate (R02147, EC 2.4.2.1). Catalysed by purine-nucleoside phosphorylase: 117337305; purine-nucleoside/S-methyl-5'-thioadenosine phosphorylase / adenosine deaminase: 117334392.
Step 3: Guanine => Xanthine. Guanine + H2O <=> Xanthine + Ammonia (R01676, EC 3.5.4.3). Catalysed by guanine deaminase: 117340606, 117342780.
Step 4: Xanthine => Urate. Reaction R02103 (117314925, 117317704, 117321650, 117324561, 117335971, 117336390), as in step 7 of reaction sequence 2. Alternatively: Reaction R02107 (117314925, 117317704, 117321650, 117324561, 117335971, 117336390), as in step 7 of reaction sequence 2.

[Reaction sequence 7 (genes listed for only part of it)]
Step 1: IMP => Xanthosine 5'-phosphate. IMP + NAD+ + H2O <=> Xanthosine 5'-phosphate + NADH + H+ (R01130, EC 1.1.1.205). Catalysed by IMP dehydrogenase: 117330892.
Step 2: Xanthosine 5'-phosphate => GMP. ATP + Xanthosine 5'-phosphate + Ammonia <=> AMP + Diphosphate + GMP (R01230, EC 6.3.5.2). Catalysed by GMP synthase (glutamine-hydrolysing): 117345190. Alternatively: ATP + Xanthosine 5'-phosphate + L-Glutamine + H2O <=> AMP + Diphosphate + GMP + L-Glutamate (R01231, EC 6.3.5.2). Catalysed by GMP synthase (glutamine-hydrolysing): 117345190.
Step 3: GMP <=> GDP. Reaction R00332. No gene is listed for this step.
Step 4: GDP <=> GTP. ATP + GDP <=> ADP + GTP (R00330, EC 2.7.4.6). Catalysed by nucleoside-diphosphate kinase: 117324114, 117342040; adenylate/nucleoside-diphosphate kinase: 117327230.

[Further reactions]
  ADP => AMP. ADP + H2O <=> AMP + Orthophosphate (R00122, EC 3.6.1.5). Catalysed by apyrase: 117338745.
  Adenine <=> AMP. AMP + Diphosphate <=> Adenine + 5-Phospho-alpha-D-ribose 1-diphosphate (R00190, EC 2.4.2.7). Catalysed by adenine phosphoribosyltransferase: 117337433, 117337635.
  Hypoxanthine => IMP. IMP + Diphosphate <=> Hypoxanthine + 5-Phospho-alpha-D-ribose 1-diphosphate (R01132, EC 2.4.2.8). Catalysed by hypoxanthine phosphoribosyltransferase: 117343750.
  GDP => GMP. GDP + H2O <=> GMP + Orthophosphate (R00328, EC 3.6.1.5, 3.6.1.6). Catalysed by apyrase: 117338745; soluble calcium-activated nucleotidase 1: 117329991.
  GMP => IMP. IMP + Ammonia + NADP+ <=> GMP + NADPH + H+ (R01134, EC 1.7.1.7). Catalysed by GMP reductase: 117337382.
  dGMP => Deoxyguanosine. dGMP + H2O <=> Deoxyguanosine + Orthophosphate (R01968, EC 3.1.3.5, 3.1.3.89). Catalysed by 5'-deoxynucleotidase: 117316112; 5'-nucleotidase: 117316900, 117326765, 117328124.
  Deoxyguanosine <=> Guanine. Deoxyguanosine + Orthophosphate <=> Guanine + 2-Deoxy-D-ribose 1-phosphate (R01969, EC 2.4.2.1). Catalysed by purine-nucleoside phosphorylase: 117337305.
  Guanine => GMP. GMP + Diphosphate <=> Guanine + 5-Phospho-alpha-D-ribose 1-diphosphate (R01229, EC 2.4.2.8). Catalysed by hypoxanthine phosphoribosyltransferase: 117343750.
  CDP => CMP. CDP + H2O <=> CMP + Orthophosphate (R00514, EC 3.6.1.5). Catalysed by apyrase: 117338745.
  UMP => Uridine. UMP + H2O <=> Uridine + Orthophosphate (R00963, EC 3.1.3.5). Catalysed by 5'-nucleotidase: 117316900, 117326765, 117328124.
  Uridine => UMP. ATP + Uridine <=> ADP + UMP (R00964, EC 2.7.1.48). Catalysed by uridine kinase: 117325110.
  Uridine => UMP. GTP + Uridine <=> GDP + UMP (R00968, EC 2.7.1.48). Catalysed by uridine kinase: 117325110.
  CMP => Cytidine. CMP + H2O <=> Cytidine + Orthophosphate (R00511, EC 3.1.3.5, 3.1.3.91). Catalysed by 5'-nucleotidase: 117316900, 117326765, 117328124; 7-methylguanosine nucleotidase: 117317580.
  Cytidine => CMP. ATP + Cytidine <=> ADP + CMP (R00513, EC 2.7.1.48). Catalysed by uridine kinase: 117325110.
  CMP <=> CDP. ATP + CMP <=> ADP + CDP (R00512, EC 2.7.4.14). Catalysed by UMP-CMP kinase: 117325241; UMP-CMP kinase 2, mitochondrial: 117344077.
  Cytidine => CMP. GTP + Cytidine <=> GDP + CMP (R00517, EC 2.7.1.48). Catalysed by uridine kinase: 117325110.
  Cytidine => Uridine. Cytidine + H2O <=> Uridine + Ammonia (R01878, EC 3.5.4.5). Catalysed by cytidine deaminase: 117314826.
  dCTP => dCMP. dCTP + H2O <=> dCMP + Diphosphate (R01668, EC 3.6.1.12). Catalysed by dCTP diphosphatase: 117329756.
  dCMP => dUMP. dCMP + H2O <=> dUMP + Ammonia (R01663, EC 3.5.4.12). Catalysed by dCMP deaminase: 117319865.
  dUMP => dUDP. ATP + dUMP <=> ADP + dUDP (R02098, EC 2.7.4.9). Catalysed by dTMP kinase: 117342318.
  dUMP => Deoxyuridine. dUMP + H2O <=> Deoxyuridine + Orthophosphate (R02102, EC 3.1.3.5, 3.1.3.89). Catalysed by 5'-deoxynucleotidase: 117316112; 5'-nucleotidase: 117316900, 117326765, 117328124.
  Deoxyuridine => dUMP. ATP + Deoxyuridine <=> ADP + dUMP (R02099, EC 2.7.1.21). Catalysed by thymidine kinase: 117314812.
  dCMP => Deoxycytidine. dCMP + H2O <=> Deoxycytidine + Orthophosphate (R01664, EC 3.1.3.5, 3.1.3.89). Catalysed by 5'-deoxynucleotidase: 117316112; 5'-nucleotidase: 117316900, 117326765, 117328124.
  dCMP <=> dCDP. ATP + dCMP <=> ADP + dCDP (R01665, EC 2.7.4.14). Catalysed by UMP-CMP kinase: 117325241; UMP-CMP kinase 2, mitochondrial: 117344077.
  Deoxycytidine => Deoxyuridine. Deoxycytidine + H2O <=> Deoxyuridine + Ammonia (R02485, EC 3.5.4.5). Catalysed by cytidine deaminase: 117314826.
  dTMP => Thymidine. dTMP + H2O <=> Thymidine + Orthophosphate (R01569, EC 3.1.3.5, 3.1.3.89). Catalysed by 5'-deoxynucleotidase: 117316112; 5'-nucleotidase: 117316900, 117326765, 117328124.
  Thymidine => dTMP. ATP + Thymidine <=> ADP + dTMP (R01567, EC 2.7.1.21). Catalysed by thymidine kinase: 117314812.
  dTDP => dTMP. dTDP + H2O <=> dTMP + Orthophosphate (R02092, EC 3.6.1.5). Catalysed by apyrase: 117338745.
  dTTP => dTDP. dTTP + H2O <=> dTDP + Orthophosphate (R02095, EC 3.6.1.5). Catalysed by apyrase: 117338745.
  Adenosine <=> AMP. ATP + Adenosine <=> ADP + AMP (R00185, EC 2.7.1.20). Catalysed by adenosine kinase: 117334067, 117339152.
  Adenosine <=> Adenine. Adenosine + Orthophosphate <=> Adenine + alpha-D-Ribose 1-phosphate (R01561, EC 2.4.2.1). Catalysed by purine-nucleoside phosphorylase: 117337305; purine-nucleoside/S-methyl-5'-thioadenosine phosphorylase / adenosine deaminase: 117334392.
  Xanthine => Xanthosine 5'-phosphate. Xanthosine 5'-phosphate + Diphosphate <=> Xanthine + 5-Phospho-alpha-D-ribose 1-diphosphate (R02142, EC 2.4.2.8). Catalysed by hypoxanthine phosphoribosyltransferase: 117343750.
  Xanthosine 5'-phosphate => Xanthosine. Xanthosine 5'-phosphate + H2O <=> Xanthosine + Orthophosphate (R02719, EC 3.1.3.5). Catalysed by 5'-nucleotidase: 117316900, 117326765, 117328124.
  Xanthosine <=> Xanthine. Xanthosine + Orthophosphate <=> Xanthine + alpha-D-Ribose 1-phosphate (R02297, EC 2.4.2.1). Catalysed by purine-nucleoside phosphorylase: 117337305.
  ATP => ADP. ATP + H2O <=> ADP + Orthophosphate (R00086, EC 3.6.1.15, 3.6.1.5). Catalysed by apyrase: 117338745; nucleoside-triphosphatase: 117323689.
  GTP => GDP. GTP + H2O <=> GDP + Orthophosphate (R00335, EC 3.6.1.5). Catalysed by apyrase: 117338745.
  UTP => UDP. UTP + H2O <=> UDP + Orthophosphate (R00159, EC 3.6.1.5). Catalysed by apyrase: 117338745.
  CTP => CDP. CTP + H2O <=> CDP + Orthophosphate (R00569, EC 3.6.1.5). Catalysed by apyrase: 117338745.
  XTP => Xanthosine 5'-phosphate. XTP + H2O <=> Xanthosine 5'-phosphate + Diphosphate (R02720, EC 3.6.1.66). Catalysed by XTP/dITP diphosphohydrolase: 117326281.
  dIDP <=> dITP. ATP + dIDP <=> ADP + dITP (R03530, EC 2.7.4.6). Catalysed by nucleoside-diphosphate kinase: 117324114, 117342040; adenylate/nucleoside-diphosphate kinase: 117327230.
  dITP => 2'-Deoxyinosine 5'-phosphate. dITP + H2O <=> 2'-Deoxyinosine 5'-phosphate + Diphosphate (R03531, EC 3.6.1.66). Catalysed by XTP/dITP diphosphohydrolase: 117326281.
  2'-Deoxyinosine 5'-phosphate => Deoxyinosine. 2'-Deoxyinosine 5'-phosphate + H2O <=> Deoxyinosine + Orthophosphate (R12958, EC 3.1.3.5, 3.1.3.89). Catalysed by 5'-deoxynucleotidase: 117316112; 5'-nucleotidase: 117316900, 117326765, 117328124.
  Deoxyinosine <=> Hypoxanthine. Deoxyinosine + Orthophosphate <=> Hypoxanthine + 2-Deoxy-D-ribose 1-phosphate (R02748, EC 2.4.2.1). Catalysed by purine-nucleoside phosphorylase: 117337305.
  dIDP => 2'-Deoxyinosine 5'-phosphate. dIDP + H2O <=> 2'-Deoxyinosine 5'-phosphate + Orthophosphate (R10235, EC 3.6.1.64). Catalysed by U8 snoRNA-decapping enzyme: 117321138, 117332919.
  ITP => IDP. ITP + H2O <=> IDP + Orthophosphate (R00719, EC 3.6.1.5). Catalysed by apyrase: 117338745.
  IDP <=> ITP. ATP + IDP <=> ADP + ITP (R00722, EC 2.7.4.6). Catalysed by nucleoside-diphosphate kinase: 117324114, 117342040; adenylate/nucleoside-diphosphate kinase: 117327230.
  IDP => IMP. IDP + H2O <=> IMP + Orthophosphate (R00961, EC 3.6.1.5, 3.6.1.6, 3.6.1.64). Catalysed by apyrase: 117338745; soluble calcium-activated nucleotidase 1: 117329991; U8 snoRNA-decapping enzyme: 117321138, 117332919.
  dAMP <=> dADP. ATP + dAMP <=> ADP + dADP (R01547, EC 2.7.4.3). Catalysed by adenylate kinase: 117317089, 117319193, 117321852, 117323673; adenylate kinase: 117334963; adenylate/nucleoside-diphosphate kinase: 117327230.
  dAMP => Deoxyadenosine. dAMP + H2O <=> Deoxyadenosine + Orthophosphate (R02088, EC 3.1.3.5, 3.1.3.89). Catalysed by 5'-deoxynucleotidase: 117316112; 5'-nucleotidase: 117316900, 117326765, 117328124.
  Deoxyadenosine => Deoxyinosine. Deoxyadenosine + H2O <=> Deoxyinosine + Ammonia (R02556, EC 3.5.4.4). Catalysed by adenosine deaminase: 117316442; adenosine deaminase CECR1: 117336478.
  Deoxyadenosine <=> Adenine. Deoxyadenosine + Orthophosphate <=> Adenine + 2-Deoxy-D-ribose 1-phosphate (R02557, EC 2.4.2.1). Catalysed by purine-nucleoside phosphorylase: 117337305.

The pathway described above: Nucleotide metabolism - Pecten maximus (king scallop)
KEGG pathway pmax01232
Class: Pathway map

[Modules complete in this genome]
  Adenine ribonucleotide biosynthesis, IMP => ADP,ATP (M00049)
  Pyrimidine ribonucleotide biosynthesis, UMP => UDP/UTP,CDP/CTP (M00052)
  Deoxyribonucleotide biosynthesis, ADP/GDP/CDP/UDP => dATP/dGTP/dCTP/dUTP (M00053)
  Pyrimidine deoxyribonucleotide biosynthesis, UDP => dTTP (M00938)
  Guanine ribonucleotide degradation, GMP => Urate (M00959)
  Adenine ribonucleotide degradation, AMP => Urate (M00958)
